Block_7_Print_Model (tkn-tub/bioelectrodynamics), a genome-scale metabolic model of Homo sapiens: subsystems with one or two reactions
The model file names no subsystems; reactions are grouped by the subsystem or pathway that their identifiers have in BiGG, VMH, KEGG or MetaCyc, so a group may be only a fragment of its pathway.

Aminosugars metabolism
1. UDP-N-Acetylglucosamine 4-Epimerase (UAG4E), EC 5.1.3.7
   Uridine-5'-Diphosphate-N-Acetyl-Alpha-D-Glucosamine -> Uridine-5'-Diphosphate-N-Acetyl-D-Galactosamine  (cytoplasm)
   Genes: GALE

Bile Acid Biosynthesis
1. Hydroxysteroid (17-Beta) Dehydrogenase 4 (HSD17B42x)
   2 H+ + 2 NADPH + Oxygen + 3Alpha,7Alpha,24-Trihydroxy-5Beta-Cholestanoyl Coenzyme A -> 3Alpha,7Alpha-Dihydroxy-5Beta-Cholest-24-Enoyl Coenzyme A + 3 H2O + 2 NADP+  (peroxisome)
   Genes: HSD17B4

Biotin metabolism
1. Biotinidase (Biotin) (BTND1), EC 3.5.1.12
   Biocytin + H2O -> Biotin + L-Lysine  (cytoplasm)
   Genes: BTD
2. Biotinidase (Biotin), Nuclear (BTND1n), EC 3.5.1.12
   Biocytin + H2O -> Biotin + L-Lysine  (nucleus)
   Genes: BTD

CYP Metabolism
1. 4-Nitrophenol Sulfotransferase (4NPHSULT), EC 2.8.2.1
   4-Nitrophenolate + 3'-Phosphoadenylyl Sulfate -> 4-Nitrophenyl Sulfate + H+ + Adenosine 3,5-Bismonophosphate  (cytoplasm)
   Genes: SULT1A2 or SULT1A1 or SULT1A3

D-Alanine metabolism
1. Pyruvate Peroxisomal Transport via Proton Symport (PYRt2p)
   H+ [cytoplasm] + Pyruvate [cytoplasm] -> H+ [peroxisome] + Pyruvate [peroxisome]
   Genes: SLC16A1 or SLC16A7

Exchange/demand reaction
1. Demand for ATP, Cytosolic (DM_atp_c_)
   ATP + H2O -> ADP + H+ + Orthophosphate  (cytoplasm)
2. Transport of Myo-Inositol 1-Phosphate, Proton Symport (MI1Pt)
   H+ [extracellular] + 1D-Myo-Inositol 1-Phosphate [extracellular] -> H+ [cytoplasm] + 1D-Myo-Inositol 1-Phosphate [cytoplasm]

Threonine and Lysine Metabolism
1. Threonine Synthase (THRS), EC 4.2.3.1
   H2O + O-Phosphonato-L-Homoserine -> Orthophosphate + L-Threonine  (cytoplasm)
   Genes: THNSL1

Glyoxylate Metabolism
1. Glycolate Dehydrogenase (NADP) (GLYCLTDy), EC 1.1.1.79
   Glyoxylate + H+ + NADPH -> Glycolate + NADP+  (cytoplasm)
   Genes: GRHPR

Hippurate metabolism
1. Benzoyl Coenzyme A Formation (BZCOAFm)
   ATP + Benzoate + CoA -> AMP + Benzoyl Coenzyme A + Diphosphate  (mitochondrion)
2. Hippurate (Benzoylglycinate) Formation (BGLYFm)
   Benzoyl Coenzyme A + Glycine -> N-Benzoylglycinate + CoA + H+  (mitochondrion)

One carbon pool by folate
1. Fldact (FldAct), EC 3.2.1.18
   Formaldehyde + 5,6,7,8-Tetrahydrofolate -> H2O + 5,10-Methylenetetrahydrofolate  (cytoplasm)

Redox Metabolism
1. Peroxidase (Multiple Substrates) (PRDX), EC 1.11.1.7
   Hydrogen Peroxide + Methanol -> Formaldehyde + 2 H2O  (cytoplasm)
   Genes: EPX or PRDX6

Nucleotide Metabolism
1. CTP Synthase (NH3) (CTPS1), EC 6.3.4.2
   ATP + Ammonium + Uridine-5'-TrIphosphate -> ADP + Cytidine-5'-Triphosphate + 2 H+ + Orthophosphate  (cytoplasm)
   Genes: CTPS1 or CTPS2
2. Nucleoside-Triphosphate Diphosphatase (HMR_3966), EC 3.6.1.19
   ATP + H2O -> AMP + H+ + Diphosphate  (mitochondrion)
   Genes: ITPA

O-glycan metabolism
1. HMR 7197 (HMR_7197), EC 2.6.1.5
   L-Serine -> Protein-Linked Serine Residue (Glycosaminoglycan Attachment Site) + H2O  (cytoplasm)

Anaplerotic Reactions
1. Inorganic Diphosphatase (PPA), EC 3.6.1.1
   H2O + Diphosphate -> H+ + 2 Orthophosphate  (cytoplasm)
   Genes: PPA1 or LHPP

Protein formation
1. PROTEIN BS (PROTEIN_BS)
   0.6 L-Alanine + 0.377 L-Arginine + 0.2881 L-Asparagine + 0.359 L-Aspartate + 0.145 L-Cysteine + 0.322 L-Glutamine + 0.386 L-Glutamate + 0.538 Glycine + 0.143 L-Histidine + 0.324 L-Isoleucine + 0.564 L-Leucine + 0.57 L-Lysine + 0.138 L-Methionine + 0.219 L-Phenylalanine + 0.313 L-Proline + 0.43 L-Serine + 0.386 L-Threonine + 0.044 L-Tryptophan + 0.182 L-Tyrosine + 0.416 L-Valine -> protein  (cytoplasm)

IMP Biosynthesis
1. Phosphoribosylaminoimidazole Carboxylase (AIRCr), EC 4.1.1.21
   5-Amino-1-(5-Phospho-D-Ribosyl)Imidazole + CO2 -> 5-Amino-1-(5-Phospho-D-Ribosyl)Imidazole-4-Carboxylate + H+  (cytoplasm)
   Genes: PAICS

Pyrimidine Biosynthesis
1. Dihydoorotic Acid Dehydrogenase (Quinone 10) (DHORD9), EC 1.3.3.1
   (S)-Dihydroorotate [cytoplasm] + Ubiquinone-10 [mitochondrion] -> Orotate [cytoplasm] + Ubiquinol-10 [mitochondrion]
   Genes: DHODH

Tetrahydrobiopterin
1. 6, 7-Dihydropteridine Reductase (DHPR), EC 1.5.1.34
   6,7-Dihydrobiopterin + H+ + NADH -> NAD+ + 5,6,7,8-Tetrahydrobiopterin  (cytoplasm)
   Genes: QDPR
2. 6, 7-Dihydropteridine Reduction (DHPR2), EC 3.5.2.3
   5-Methyltetrahydrofolate + 6,7-Dihydrobiopterin -> H+ + 5,10-Methylenetetrahydrofolate + 5,6,7,8-Tetrahydrobiopterin  (cytoplasm)

Secondary transporters
1. HMR 3951 (HMR_3951)
   Sodium [cytoplasm] + Sulfite [cytoplasm] -> Sodium [extracellular] + Sulfite [extracellular]

Alternate Carbon and Nitrogen source, Dipeptide Metabolism
1. Hydrolysis of Leucylleucine (LEULEULAPc), EC 3.4.13
   H2O + Leucylleucine -> 2 L-Leucine  (cytoplasm)
   Genes: LAP3

Membrane Lipid Metabolism
1. Acetyl Coenzyme A C-Acetyltransferase (ACACT1r), EC 2.3.1.9
   2 Acetyl Coenzyme A -> Acetoacetyl Coenzyme A + CoA  (cytoplasm)
   Genes: ACAT2

Vitamin B2 metabolism
1. 5-Nucleotidase (dTMP) (NTD5_a), EC 3.1.3.35, 3.1.3.5, 3.1.3.89
   H2O + Nicotinamide Ribotide -> Orthophosphate + N-Ribosylnicotinamide  (cytoplasm)

Vitamin C metabolism
1. RE2898C, EC 1.1.1.188
   Monodehydroascorbate -> Dehydroascorbide  (cytoplasm)

VITAMIN D METABOLISM
1. HMR 2114 (HMR_2114), EC 1.14.99.9
   Cholesta-5,7-Dien-3Beta-Ol -> Calciol  (cytoplasm)
2. RE2240 (RE2240C), EC 1.14.13.126
   Calcidiol + H+ + NADPH + Oxygen -> (24R)-24,25-Dihydroxycalciol + H2O + NADP+  (cytoplasm)